Cardiolipin Biosynthesis CL(a-13:0/a-13:0/i-16:0/20:0) (SMP0350360)

Organism: Homo sapiens
Category: Metabolite Pathway / Metabolic

Description
Cardiolipin (CL) is an important component of the inner mitochondrial membrane where it constitutes about 20% of the total lipid composition. It is essential for the optimal function of numerous enzymes that are involved in mitochondrial energy metabolism (Wikipedia). Cardiolipin biosynthesis occurs mainly in the mitochondria, but there also exists an alternative synthesis route for CDP-diacylglycerol that takes place in the endoplasmic reticulum. This second route may supplement this pathway. All membrane-localized enzymes are coloured dark green in the image. First, dihydroxyacetone phosphate (or glycerone phosphate) from glycolysis is used by the cytosolic enzyme glycerol-3-phosphate dehydrogenase [NAD(+)] to synthesize sn-glycerol 3-phosphate. Second, the mitochondrial outer membrane enzyme glycerol-3-phosphate acyltransferase esterifies an acyl-group to the sn-1 position of sn-glycerol 3-phosphate to form 1-acyl-sn-glycerol 3-phosphate (lysophosphatidic acid or LPA). Third, the enzyme 1-acyl-sn-glycerol-3-phosphate acyltransferase converts LPA into phosphatidic acid (PA or 1,2-diacyl-sn-glycerol 3-phosphate) by esterifying an acyl-group to the sn-2 position of the glycerol backbone. PA is then transferred to the inner mitochondrial membrane to continue cardiolipin synthesis. Fourth, magnesium-dependent phosphatidate cytidylyltransferase catalyzes the conversion of PA into CDP-diacylglycerol. Fifth, CDP-diacylglycerol--glycerol-3-phosphate 3-phosphatidyltransferase synthesizes phosphatidylglycerophosphate (PGP). Sixth, phosphatidylglycerophosphatase and protein-tyrosine phosphatase dephosphorylates PGP to form phosphatidylglycerol (PG). Last, cardiolipin synthase catalyzes the synthesis of cardiolipin by transferring a phosphatidyl group from a second CDP-diacylglycerol to PG. It requires a divalent metal cation cofactor.

Reactions among these elements
1. Dihydroxyacetone phosphate + NADH => Glycerol 3-phosphate + NAD; catalyst: Glycerol-3-phosphate dehydrogenase [NAD(+)], cytoplasmic (GPD1)
2. Anteisotridecanoyl-CoA + Glycerol 3-phosphate => Coenzyme A + LysoPA(a-13:0/0:0); catalyst: Glycerol-3-phosphate acyltransferase (GPAM)
3. LysoPA(a-13:0/0:0) + Anteisotridecanoyl-CoA => PA(a-13:0/a-13:0) + Coenzyme A; catalyst: 1-Acyl-sn-glycerol-3-phosphate acyltransferase epsilon (AGPAT5)
4. Cytidine triphosphate + PA(a-13:0/a-13:0) => Pyrophosphate + CDP-DG(a-13:0/a-13:0); catalyst: Phosphatidate cytidylyltransferase 2 (CDS2)
5. CDP-DG(a-13:0/a-13:0) + Glycerol 3-phosphate => PGP(a-13:0/a-13:0) + Cytidine monophosphate; catalyst: CDP-diacylglycerol--glycerol-3-phosphate 3-phosphatidyltransferase, mitochondrial (PGS1)

Proteins
Glycerol-3-phosphate dehydrogenase [NAD(+)], cytoplasmic (GPD1, P21695); 1-Acyl-sn-glycerol-3-phosphate acyltransferase epsilon (AGPAT5, Q9NUQ2); Phosphatidate cytidylyltransferase 2 (CDS2, O95674); CDP-diacylglycerol--glycerol-3-phosphate 3-phosphatidyltransferase, mitochondrial (PGS1, Q32NB8); Phosphatidylglycerophosphatase and protein-tyrosine phosphatase 1 (PTPMT1, Q8WUK0); Cardiolipin synthase (CRLS1, Q9UJA2); Glycerol-3-phosphate acyltransferase

Genes in the diagram
GPAM

Metabolites
Anteisotridecanoyl-CoA; CDP-DG(a-13:0/a-13:0); Coenzyme A; Cytidine monophosphate; Cytidine triphosphate; Dihydroxyacetone phosphate; Glycerol 3-phosphate; Hydrogen Ion; LysoPA(a-13:0/0:0); NAD; NADH; PA(a-13:0/a-13:0); PG(16:0/16:0); PGP(a-13:0/a-13:0); Phosphate; Pyrophosphate; Water

References
PMID 16678169, PMID 21173190, PMID 22409430, PMID 18238778, PMID 16460752, PMID 24549054, PMID 7772607, PMID 14702039, PMID 17974005